AGORA2 Lachnoclostridium nov ERR1022276: Vitamin B12 metabolism
Organism: Lachnoclostridium nov ERR1022276
20 reactions and 12 genes.
Reactions are grouped by the subsystem they have in other AGORA2 strains.

reaction | equation | compartment | EC | gene rule | PMID
Cobinamide adenyltransferase | ATP + Cobinamide + H+ ⇌ Adenosyl cobinamide + triphosphate(5-) | cytoplasm | 2.5.1.17 | ERR1022276.contigs.RAST.CDS.706 | -
Adenosyl cobinamide kinase | Adenosyl cobinamide + ATP → Adenosyl cobinamide phosphate + ADP + H+ | cytoplasm | 2.7.1.156 | ERR1022276.contigs.RAST.CDS.1295 | -
Adenosyl cobinamide phosphate guanyltransferase | Adenosyl cobinamide phosphate + GTP + H+ → Adenosine-GDP-cobinamide + Diphosphate | cytoplasm | 2.7.1.156 | ERR1022276.contigs.RAST.CDS.1295 | -
Adenosylcobalamin 5-phosphate synthase | Adenosine-GDP-cobinamide + N1-(alpha-D-ribosyl)-5,6-dimethylbenzimidazole → Adenosylcobalamin + GMP + H+ | cytoplasm | 3.1.3.73 | ERR1022276.contigs.RAST.CDS.1300 | -
Adenosyl cobinamide kinase (GTP) | Adenosyl cobinamide + GTP → Adenosyl cobinamide phosphate + GDP + H+ | cytoplasm | 2.7.1.156 | ERR1022276.contigs.RAST.CDS.1295 | -
precorrin-4 C11-methyltransferase | S-Adenosyl-L-methionine + cobalt-precorrin 4 → S-Adenosyl-L-homocysteine + cobalt-precorrin 5 + H+ | cytoplasm | 2.1.1.133 | ERR1022276.contigs.RAST.CDS.1304 | -
precorrin-8X methylmutase | cobalt-precorrin 8 ⇌ Cobyrinate | cytoplasm | 5.4.1.2 | ERR1022276.contigs.RAST.CDS.1293 | -
Oxygen Independent coproporphyrinogen-III oxidase | 2 S-Adenosyl-L-methionine + Coproporphyrinogen III → 2 CO2 + 2 5-Deoxyadenosine + 2 L-methionine + Protoporphyrinogen IX | cytoplasm | 1.3.99.22 | - | -
cob(I)yrinic acid a,c-diamide adenosyltransferase | ATP + Cob(I)yrinate a,c diamide + H+ → Adenosyl cobyrinate diamide + triphosphate(5-) | cytoplasm | 2.5.1.17 | ERR1022276.contigs.RAST.CDS.706 | -
adenosylcobyric acid synthase (glutamine-hydrolysing) | Adenosyl cobyrinate diamide + 4 ATP + 4 L-glutamine + 4 H2O → adenosyl-cobyric acid + 4 ADP + 4 L-glutamate + 4 H+ + 4 phosphate | cytoplasm | 6.3.5.10 | ERR1022276.contigs.RAST.CDS.1296 | -
adenosylcobinamide-phosphate synthase | adenosyl-cobyric acid + 1-Aminopropan-2-ol + ATP → Adenosyl cobinamide + ADP + H+ + phosphate | cytoplasm | 6.3.1.10 | ERR1022276.contigs.RAST.CDS.1298 | -
adenosylcobinamide-phosphate synthase | adenosyl-cobyric acid + D-1-Aminopropan-2-ol O-phosphate + ATP → Adenosyl cobinamide phosphate + ADP + H+ + phosphate | cytoplasm | 6.3.1.10 | ERR1022276.contigs.RAST.CDS.1298 | -
precorrin-4 C11-methyltransferase | S-Adenosyl-L-methionine + Precorrin 4 → S-Adenosyl-L-homocysteine + H+ + Precorrin 5 | cytoplasm | 2.1.1.133 | ERR1022276.contigs.RAST.CDS.1304 | -
precorrin-2 C20-methyltransferase | S-Adenosyl-L-methionine + dihydrosirohydrochlorin → S-Adenosyl-L-homocysteine + H+ + Precorrin 3 A | cytoplasm | 2.1.1.130 | ERR1022276.contigs.RAST.CDS.1305 | -
precorrin-8X methylmutase | H+ + Precorrin 8 → Hydrogenobyrinate | cytoplasm | 5.4.1.2 | ERR1022276.contigs.RAST.CDS.1293 | -
alpha-ribazole 5-phosphate phosphatase | N1-(5-Phospho-alpha-D-ribosyl)-5,6-dimethylbenzimidazole + H2O → phosphate + N1-(alpha-D-ribosyl)-5,6-dimethylbenzimidazole | cytoplasm | 3.1.3.- | ERR1022276.contigs.RAST.CDS.1299 | -
sirohydrochlorin cobaltochelatase, irreversible | Co2+ + sirohydrochlorin → cobalt-precorrin 2 + H+ | cytoplasm | 4.99.1.3 | ERR1022276.contigs.RAST.CDS.1354 or ERR1022276.contigs.RAST.CDS.1353 | -
precorrin-2 C20-methyltransferase | S-Adenosyl-L-methionine + cobalt-precorrin 2 → S-Adenosyl-L-homocysteine + cobalt-precorrin 3 + H+ | cytoplasm | 2.1.1.130 | ERR1022276.contigs.RAST.CDS.1305 | -
sirohydrochlorin ferrochelatase | Fe2+ + sirohydrochlorin → 3 H+ + Siroheme | cytoplasm | 2.1.1.107, 1.3.1.76, 4.99.1.4 | ERR1022276.contigs.RAST.CDS.1354 | -
threonine-phosphate decarboxylase | H+ + L-Threonine O-3-phosphate → D-1-Aminopropan-2-ol O-phosphate + CO2 | cytoplasm | 4.1.1.81 | ERR1022276.contigs.RAST.CDS.1297 | -

Genes: ERR1022276.contigs.RAST.CDS.1295, ERR1022276.contigs.RAST.CDS.1298, ERR1022276.contigs.RAST.CDS.1296, ERR1022276.contigs.RAST.CDS.1300, ERR1022276.contigs.RAST.CDS.706, ERR1022276.contigs.RAST.CDS.1305, ERR1022276.contigs.RAST.CDS.1304, ERR1022276.contigs.RAST.CDS.1293, ERR1022276.contigs.RAST.CDS.1299, ERR1022276.contigs.RAST.CDS.1354, ERR1022276.contigs.RAST.CDS.1353, ERR1022276.contigs.RAST.CDS.1297